C_acetobutylicum (DriesClose/Validation-PaRMMoSaHN): 4-sulfocatechol degradation
Organism: an organism or community that the file does not name
3 reactions and 1 gene.

- H+ + NADH + Maleylacetate -> NAD + 3-Oxoadipate in the cytosol. 3-oxoadipate:NAD+ oxidoreductase (EC 1.3.1.32), encoded by BCPNCO_18690.
- H+ + NADPH + Maleylacetate -> NADP + 3-Oxoadipate in the cytosol. 3-oxoadipate:NADP+ oxidoreductase (EC 1.3.1.32), encoded by BCPNCO_18690.
- H+ + NADH + 5-Methylmaleylacetate -> NAD + 2-Methyl-3-oxoadipate in the cytosol. maleylacetate reductase (EC 1.3.1.32), encoded by BCPNCO_18690.